A KEGG organism pathway
Organism: Hydrogenimonas cancrithermarum (Prokaryotes > Bacteria > Campylobacterota > Hydrogenimonas)
Derived from the reference map by orthology, which does not show that the pathway is active here.

[Reaction sequence 1]
1) D-Fructose 6-phosphate => D-Glucosamine 6-phosphate. L-Glutamine + D-Fructose 6-phosphate <=> L-Glutamate + D-Glucosamine 6-phosphate (R00768, EC 2.6.1.16). Catalysed by glutamine---fructose-6-phosphate transaminase (isomerizing): glmS (HCR_03640).
2) D-Glucosamine 6-phosphate => alpha-D-Glucosamine 1-phosphate. alpha-D-Glucosamine 1-phosphate <=> D-Glucosamine 6-phosphate (R02060, EC 5.4.2.10). Catalysed by phosphoglucosamine mutase: glmM (HCR_14700).
3) alpha-D-Glucosamine 1-phosphate => N-Acetyl-alpha-D-glucosamine 1-phosphate. Acetyl-CoA + alpha-D-Glucosamine 1-phosphate <=> CoA + N-Acetyl-alpha-D-glucosamine 1-phosphate (R05332, EC 2.3.1.157). Catalysed by bifunctional UDP-N-acetylglucosamine pyrophosphorylase / glucosamine-1-phosphate N-acetyltransferase: glmU (HCR_05240).
4) N-Acetyl-alpha-D-glucosamine 1-phosphate => UDP-N-acetyl-alpha-D-glucosamine. UTP + N-Acetyl-alpha-D-glucosamine 1-phosphate <=> Diphosphate + UDP-N-acetyl-alpha-D-glucosamine (R00416, EC 2.7.7.23). Catalysed by bifunctional UDP-N-acetylglucosamine pyrophosphorylase / glucosamine-1-phosphate N-acetyltransferase: glmU.
5) UDP-N-acetyl-alpha-D-glucosamine => UDP-N-acetyl-3-(1-carboxyvinyl)-D-glucosamine. Phosphoenolpyruvate + UDP-N-acetyl-alpha-D-glucosamine <=> UDP-N-acetyl-3-(1-carboxyvinyl)-D-glucosamine + Orthophosphate (R00660, EC 2.5.1.7). Catalysed by UDP-N-acetylglucosamine 1-carboxyvinyltransferase: murA (HCR_03570).
6) UDP-N-acetyl-3-(1-carboxyvinyl)-D-glucosamine => UDP-N-acetylmuramate. UDP-N-acetylmuramate + NAD+ <=> UDP-N-acetyl-3-(1-carboxyvinyl)-D-glucosamine + NADH + H+ (R03191, EC 1.3.1.98). Catalysed by UDP-N-acetylmuramate dehydrogenase: murB_1 (HCR_11780), murB_2 (HCR_12950). Alternatively: UDP-N-acetylmuramate + NADP+ <=> UDP-N-acetyl-3-(1-carboxyvinyl)-D-glucosamine + NADPH + H+ (R03192, EC 1.3.1.98). Catalysed by UDP-N-acetylmuramate dehydrogenase: murB_1, murB_2.

[Reaction sequence 2]
1) Sedoheptulose 7-phosphate <=> D-glycero-beta-D-manno-Heptose 7-phosphate (R05645, EC 5.3.1.28). Catalysed by D-sedoheptulose 7-phosphate isomerase: gmhA1 (HCR_17500).
2) D-glycero-beta-D-manno-Heptose 7-phosphate => D-glycero-beta-D-manno-Heptose 1,7-bisphosphate. ATP + D-glycero-beta-D-manno-Heptose 7-phosphate <=> ADP + D-glycero-beta-D-manno-Heptose 1,7-bisphosphate (R05646, EC 2.7.1.167). Catalysed by D-beta-D-heptose 7-phosphate kinase / D-beta-D-heptose 1-phosphate adenosyltransferase: hldE (HCR_17480).
3) D-glycero-beta-D-manno-Heptose 1,7-bisphosphate => D-glycero-beta-D-manno-Heptose 1-phosphate. D-glycero-beta-D-manno-Heptose 1,7-bisphosphate + H2O <=> D-glycero-beta-D-manno-Heptose 1-phosphate + Orthophosphate (R05647, EC 3.1.3.82). Catalysed by D-glycero-D-manno-heptose 1,7-bisphosphate phosphatase: HCR_17440.
4) D-glycero-beta-D-manno-Heptose 1-phosphate => ADP-D-glycero-beta-D-manno-heptose. ATP + D-glycero-beta-D-manno-Heptose 1-phosphate <=> Diphosphate + ADP-D-glycero-beta-D-manno-heptose (R05644, EC 2.7.7.70). Catalysed by D-beta-D-heptose 7-phosphate kinase / D-beta-D-heptose 1-phosphate adenosyltransferase: hldE.
5) ADP-D-glycero-beta-D-manno-heptose <=> ADP-L-glycero-beta-D-manno-heptose (R05176, EC 5.1.3.20). Catalysed by ADP-L-glycero-D-manno-heptose 6-epimerase: hldD (HCR_17460).

[Reaction sequence 3]
1) D-Ribulose 5-phosphate => D-Arabinose 5-phosphate. D-Arabinose 5-phosphate <=> D-Ribulose 5-phosphate (R01530, EC 5.3.1.13). Catalysed by arabinose-5-phosphate isomerase: kpsF (HCR_14500).
2) D-Arabinose 5-phosphate => 3-Deoxy-D-manno-octulosonate 8-phosphate. 3-Deoxy-D-manno-octulosonate 8-phosphate + Orthophosphate <=> Phosphoenolpyruvate + D-Arabinose 5-phosphate + H2O (R03254, EC 2.5.1.55). Catalysed by 2-dehydro-3-deoxyphosphooctonate aldolase (KDO 8-P synthase): kdsA (HCR_18040).
3) 3-Deoxy-D-manno-octulosonate 8-phosphate => 3-Deoxy-D-manno-octulosonate. 3-Deoxy-D-manno-octulosonate 8-phosphate + H2O <=> 3-Deoxy-D-manno-octulosonate + Orthophosphate (R03350, EC 3.1.3.45). Catalysed by 3-deoxy-D-manno-octulosonate 8-phosphate phosphatase (KDO 8-P phosphatase): HCR_22270.
4) 3-Deoxy-D-manno-octulosonate => CMP-3-deoxy-D-manno-octulosonate. CTP + 3-Deoxy-D-manno-octulosonate <=> Diphosphate + CMP-3-deoxy-D-manno-octulosonate (R03351, EC 2.7.7.38). Catalysed by 3-deoxy-manno-octulosonate cytidylyltransferase (CMP-KDO synthetase): kdsB (HCR_03260).

[Reaction sequence 4]
1) UDP-N-acetyl-alpha-D-glucosamine => UDP-2-acetamido-2,6-dideoxy-beta-L-arabino-hexos-4-ulose. UDP-N-acetyl-alpha-D-glucosamine <=> UDP-2-acetamido-2,6-dideoxy-beta-L-arabino-hexos-4-ulose + H2O (R09697, EC 4.2.1.115). Catalysed by UDP-N-acetylglucosamine 4,6-dehydratase: HCR_18450; UDP-N-acetylglucosamine 4,6-dehydratase: HCR_18750.
2) UDP-2-acetamido-2,6-dideoxy-beta-L-arabino-hexos-4-ulose <=> UDP-2-acetamido-2,6-dideoxy-beta-L-lyxo-4-hexulose (R12553, EC 1.1.1.367). Catalysed by UDP-2-acetamido-2,6-beta-L-arabino-hexul-4-ose reductase: capF (HCR_18440).
3) UDP-2-acetamido-2,6-dideoxy-beta-L-lyxo-4-hexulose => UDP-2-acetamido-2,6-dideoxy-beta-L-talose. UDP-2-acetamido-2,6-dideoxy-beta-L-lyxo-4-hexulose + NADPH + H+ <=> UDP-2-acetamido-2,6-dideoxy-beta-L-talose + NADP+ (R12552, EC 1.1.1.367). Catalysed by UDP-2-acetamido-2,6-beta-L-arabino-hexul-4-ose reductase: capF.
4) UDP-2-acetamido-2,6-dideoxy-beta-L-talose <=> UDP-N-acetyl-beta-L-fucosamine (R10676, EC 5.1.3.28). Catalysed by UDP-N-acetyl-L-fucosamine synthase: fnlC (HCR_18430).

[Reaction sequence 5]
1) D-Glucose 1-phosphate => dTDP-glucose. dTTP + D-Glucose 1-phosphate <=> Diphosphate + dTDP-glucose (R02328, EC 2.7.7.24). Catalysed by glucose-1-phosphate thymidylyltransferase: rfbA (HCR_18920).
2) dTDP-glucose => dTDP-4-oxo-6-deoxy-D-glucose. dTDP-glucose <=> dTDP-4-oxo-6-deoxy-D-glucose + H2O (R06513, EC 4.2.1.46). Catalysed by dTDP-glucose 4,6-dehydratase: rfbB (HCR_18910).
3) dTDP-4-oxo-6-deoxy-D-glucose => dTDP-4-amino-4,6-dideoxy-D-galactose. dTDP-4-amino-4,6-dideoxy-D-galactose + 2-Oxoglutarate <=> dTDP-4-oxo-6-deoxy-D-glucose + L-Glutamate (R04438, EC 2.6.1.59). Catalysed by dTDP-4-amino-4,6-dideoxygalactose transaminase: wecE (HCR_18870).
4) dTDP-4-amino-4,6-dideoxy-D-galactose => dTDP-4-acetamido-4,6-dideoxy-alpha-D-galactose. Acetyl-CoA + dTDP-4-amino-4,6-dideoxy-D-galactose <=> CoA + dTDP-4-acetamido-4,6-dideoxy-alpha-D-galactose (R10142, EC 2.3.1.210). Catalysed by dTDP-4-amino-4,6-dideoxy-D-galactose acyltransferase: HCR_18880.

[Reaction sequence 6]
1) D-Fructose 6-phosphate <=> D-Mannose 6-phosphate. D-Mannose 6-phosphate <=> D-Fructose 6-phosphate (R00772, EC 5.3.1.8). Catalysed by mannose-1-phosphate guanylyltransferase / mannose-6-phosphate isomerase: HCR_17210.
2) D-Mannose 6-phosphate <=> D-Mannose 1-phosphate (R01818, EC 5.4.2.8). Catalysed by phosphomannomutase / phosphoglucomutase: algC (HCR_01060); mannose-1-phosphate guanylyltransferase / phosphomannomutase: mpg (HCR_00500).
3) D-Mannose 1-phosphate => GDP-mannose. GTP + D-Mannose 1-phosphate <=> Diphosphate + GDP-mannose (R00885, EC 2.7.7.13). Catalysed by mannose-1-phosphate guanylyltransferase / mannose-6-phosphate isomerase: HCR_17210; mannose-1-phosphate guanylyltransferase / phosphomannomutase: mpg.

[Reaction sequence 7]
1) GDP-mannose => GDP-4-dehydro-6-deoxy-D-mannose. GDP-mannose <=> GDP-4-dehydro-6-deoxy-D-mannose + H2O (R00888, EC 4.2.1.47). Catalysed by GDPmannose 4,6-dehydratase: gmd (HCR_17350).
2) GDP-4-dehydro-6-deoxy-D-mannose => GDP-L-fucose. GDP-L-fucose + NADP+ <=> GDP-4-dehydro-6-deoxy-D-mannose + NADPH + H+ (R05692, EC 1.1.1.271). Catalysed by GDP-L-fucose synthase: fcl (HCR_17300).

[Reaction sequence 8]
1) UDP-glucose => UDP-glucuronate. UDP-glucose + H2O + 2 NAD+ <=> UDP-glucuronate + 2 NADH + 2 H+ (R00286, EC 1.1.1.22). Catalysed by UDPglucose 6-dehydrogenase: ugd (HCR_03420).
2) UDP-glucuronate <=> UDP-D-galacturonate (R01385, EC 5.1.3.6). Catalysed by UDP-glucuronate 4-epimerase: HCR_14770.

[Reaction sequence 9 (genes listed for only part of it)]
1) alpha-D-Glucose => alpha-D-Glucose 6-phosphate. Reaction R01786 or R02189. No gene is listed for this step.
2) alpha-D-Glucose 6-phosphate => D-Glucose 1-phosphate. D-Glucose 1-phosphate <=> alpha-D-Glucose 6-phosphate (R00959, EC 5.4.2.2). Catalysed by phosphoglucomutase: celB (HCR_00430); phosphomannomutase / phosphoglucomutase: algC.
3) D-Glucose 1-phosphate => UDP-glucose. UTP + D-Glucose 1-phosphate <=> Diphosphate + UDP-glucose (R00289, EC 2.7.7.9). Catalysed by UTP--glucose-1-phosphate uridylyltransferase: galU (HCR_13740).

[Reaction sequence 10 (genes listed for only part of it)]
1) Sedoheptulose 7-phosphate <=> D-glycero-alpha-D-manno-Heptose 7-phosphate (R09769, EC 5.3.1.28). Catalysed by D-sedoheptulose 7-phosphate isomerase: gmhA1.
2) D-glycero-alpha-D-manno-Heptose 7-phosphate => D-glycero-alpha-D-manno-Heptose 1,7-bisphosphate. Reaction R09770. No gene is listed for this step.
3) D-glycero-alpha-D-manno-Heptose 1,7-bisphosphate => D-glycero-alpha-D-manno-Heptose 1-phosphate. D-glycero-alpha-D-manno-Heptose 1,7-bisphosphate + H2O <=> D-glycero-alpha-D-manno-Heptose 1-phosphate + Orthophosphate (R09771, EC 3.1.3.83). Catalysed by D-glycero-D-manno-heptose 1,7-bisphosphate phosphatase: HCR_17440.
4) D-glycero-alpha-D-manno-Heptose 1-phosphate => GDP-D-glycero-alpha-D-manno-heptose. Reaction R09772. No gene is listed for this step.

[Reaction sequence 11 (genes listed for only part of it)]
1) UDP-N-acetyl-alpha-D-glucosamine => UDP-2-acetamido-4-dehydro-2,6-dideoxyglucose. UDP-N-acetyl-alpha-D-glucosamine <=> UDP-2-acetamido-4-dehydro-2,6-dideoxyglucose + H2O (R10266, EC 4.2.1.135). Catalysed by UDP-N-acetylglucosamine 4,6-dehydratase: pglF (HCR_14900); UDP-N-acetylglucosamine 4,6-dehydratase: HCR_18750.
2) UDP-2-acetamido-4-dehydro-2,6-dideoxyglucose => UDP-2-acetamido-4-amino-2,4,6-trideoxy-alpha-D-glucose. UDP-2-acetamido-4-amino-2,4,6-trideoxy-alpha-D-glucose + 2-Oxoglutarate <=> UDP-2-acetamido-4-dehydro-2,6-dideoxyglucose + L-Glutamate (R04529, EC 2.6.1.34). Catalysed by UDP-N-acetylbacillosamine transaminase: pglE (HCR_14890).
3) UDP-2-acetamido-4-amino-2,4,6-trideoxy-alpha-D-glucose => UDP-N,N'-diacetylbacillosamine. Reaction R10099. No gene is listed for this step.

[Reaction sequence 12 (genes listed for only part of it)]
1) UDP-N,N'-diacetylbacillosamine => 2,4-Diacetamido-2,4,6-trideoxy-D-mannopyranose. Reaction R10187. No gene is listed for this step.
2) 2,4-Diacetamido-2,4,6-trideoxy-D-mannopyranose => N,N'-Diacetyllegionaminate. 2,4-Diacetamido-2,4,6-trideoxy-D-mannopyranose + Phosphoenolpyruvate + H2O <=> N,N'-Diacetyllegionaminate + Orthophosphate (R10304, EC 2.5.1.101). Catalysed by N,N'-diacetyllegionaminate synthase: legI (HCR_18720).
3) N,N'-Diacetyllegionaminate => CMP-N,N'-diacetyllegionaminate. CTP + N,N'-Diacetyllegionaminate <=> CMP-N,N'-diacetyllegionaminate + Diphosphate (R10182, EC 2.7.7.82). Catalysed by CMP-N,N'-diacetyllegionaminic acid synthase: legF (HCR_18680).

[Further reactions]
  UDP-2,4-diacetamido-2,4,6-trideoxy-beta-L-idose <=> UDP-2,4-diacetamido-2,4,6-trideoxy-beta-L-gulose (R12563, EC 5.1.3.-). Catalysed by UDP-2,4-diacetamido-2,4,6-trideoxy-beta-L-idose 2-epimerase: HCR_18710.
  alpha-D-Galactose 1-phosphate => UDP-alpha-D-galactose. UDP-glucose + alpha-D-Galactose 1-phosphate <=> D-Glucose 1-phosphate + UDP-alpha-D-galactose (R00955, EC 2.7.7.12). Catalysed by UDPglucose--hexose-1-phosphate uridylyltransferase: HCR_00530.
  UDP-glucose <=> UDP-alpha-D-galactose (R00291, EC 5.1.3.2). Catalysed by UDP-glucose 4-epimerase: galE (HCR_17140).
  alpha-D-Glucose 6-phosphate <=> D-Fructose 6-phosphate (R13199, EC 5.3.1.9). Catalysed by glucose-6-phosphate isomerase: pgi (HCR_00440).

This pathway is Biosynthesis of nucleotide sugars - Hydrogenimonas cancrithermarum.
KEGG pathway hcj01250
Class: Pathway map

[Modules complete in this genome]
  CMP-KDO biosynthesis, ribulose-5P => CMP-KDO (M00063)
  ADP-LDmanHep biosynthesis, sedoheptulose-7P => ADP-LDmanHep (M00064)
  UDP-L-FucNAc biosynthesis, UDP-GlcNAc => UDP-L-FucNAc (M00923)
  UDP-GlcNAc biosynthesis, prokaryotes, Fru-6P => UDP-GlcNAc (M00909)
  UDP-MurNAc biosynthesis, Fru-6P => UDP-MurNAc (M00995)
  GDP-L-Fuc biosynthesis, GDP-Man => GDP-L-Fuc (M01016)
  UDP-GlcA/GalA biosynthesis, UDP-Glc => UDP-GlcA => UDP-GalA (M00999)
  dTDP-D-Fuc4NAc biosynthesis, Glc-1P => dTDP-D-Fuc4NAc (M01025)
  GDP-Man biosynthesis, Fru-6P => GDP-Man (M01000)
